Biosynthesis of nucleotide sugars - Mesorhizobium maamorense
KEGG pathway meor01250
Organism: Mesorhizobium maamorense (Prokaryotes > Bacteria > Alphaproteobacteria > Mesorhizobium)
Derived from the reference map by orthology, which does not show that the pathway is active here.
Only part of this genome's gene assignments is listed here.
Class: Pathway map

## UDP-MurNAc biosynthesis, Fru-6P => UDP-MurNAc (module M00995, complete in this genome)
Step 1: D-Fructose 6-phosphate => D-Glucosamine 6-phosphate. Reaction R00768.
Step 2: D-Glucosamine 6-phosphate => alpha-D-Glucosamine 1-phosphate. Reaction R02060.
Step 3: alpha-D-Glucosamine 1-phosphate => N-Acetyl-alpha-D-glucosamine 1-phosphate. Acetyl-CoA + alpha-D-Glucosamine 1-phosphate <=> CoA + N-Acetyl-alpha-D-glucosamine 1-phosphate (R05332, EC 2.3.1.157). Catalysed by bifunctional UDP-N-acetylglucosamine pyrophosphorylase / glucosamine-1-phosphate N-acetyltransferase: glmU (ACIU1A_12200).
Step 4: N-Acetyl-alpha-D-glucosamine 1-phosphate => UDP-N-acetyl-alpha-D-glucosamine. UTP + N-Acetyl-alpha-D-glucosamine 1-phosphate <=> Diphosphate + UDP-N-acetyl-alpha-D-glucosamine (R00416, EC 2.7.7.23). Catalysed by bifunctional UDP-N-acetylglucosamine pyrophosphorylase / glucosamine-1-phosphate N-acetyltransferase: glmU.
Step 5: UDP-N-acetyl-alpha-D-glucosamine => UDP-N-acetyl-3-(1-carboxyvinyl)-D-glucosamine. Phosphoenolpyruvate + UDP-N-acetyl-alpha-D-glucosamine <=> UDP-N-acetyl-3-(1-carboxyvinyl)-D-glucosamine + Orthophosphate (R00660, EC 2.5.1.7). Catalysed by UDP-N-acetylglucosamine 1-carboxyvinyltransferase: murA (ACIU1A_05070), murA (ACIU1A_20365).
Step 6: UDP-N-acetyl-3-(1-carboxyvinyl)-D-glucosamine => UDP-N-acetylmuramate. Reaction R03191 or R03192.

## UDP-Glc biosynthesis, Glc => UDP-Glc (module M00549, complete in this genome)
Step 1: alpha-D-Glucose => alpha-D-Glucose 6-phosphate. Polyphosphate + alpha-D-Glucose <=> Polyphosphate + alpha-D-Glucose 6-phosphate (R02189, EC 2.7.1.63). Catalysed by polyphosphate glucokinase: ACIU1A_26955.
Step 2: alpha-D-Glucose 6-phosphate => D-Glucose 1-phosphate. Reaction R00959.
Step 3: D-Glucose 1-phosphate => UDP-glucose. UTP + D-Glucose 1-phosphate <=> Diphosphate + UDP-glucose (R00289, EC 2.7.7.9). Catalysed by UTP--glucose-1-phosphate uridylyltransferase: ACIU1A_30695.

## GDP-Man biosynthesis, Fru-6P => GDP-Man (module M01000, complete in this genome)
Step 1: D-Fructose 6-phosphate <=> D-Mannose 6-phosphate. D-Mannose 6-phosphate <=> D-Fructose 6-phosphate (R00772, EC 5.3.1.8). Catalysed by mannose-1-phosphate guanylyltransferase / mannose-6-phosphate isomerase: ACIU1A_06355.
Step 2: D-Mannose 6-phosphate => D-Mannose 1-phosphate. Reaction R01818.
Step 3: D-Mannose 1-phosphate => GDP-mannose. GTP + D-Mannose 1-phosphate <=> Diphosphate + GDP-mannose (R00885, EC 2.7.7.13). Catalysed by mannose-1-phosphate guanylyltransferase / mannose-6-phosphate isomerase: ACIU1A_06355.

## ADP-LDmanHep biosynthesis, sedoheptulose-7P => ADP-LDmanHep (module M00064, partly present)
Step 1: Sedoheptulose 7-phosphate => D-glycero-beta-D-manno-Heptose 7-phosphate. Reaction R05645.
Step 2: D-glycero-beta-D-manno-Heptose 7-phosphate => D-glycero-beta-D-manno-Heptose 1,7-bisphosphate. ATP + D-glycero-beta-D-manno-Heptose 7-phosphate <=> ADP + D-glycero-beta-D-manno-Heptose 1,7-bisphosphate (R05646, EC 2.7.1.167). Catalysed by D-beta-D-heptose 7-phosphate kinase / D-beta-D-heptose 1-phosphate adenosyltransferase: rfaE1 (ACIU1A_20985).
Step 3: D-glycero-beta-D-manno-Heptose 1,7-bisphosphate => D-glycero-beta-D-manno-Heptose 1-phosphate. Reaction R05647.
Step 4: D-glycero-beta-D-manno-Heptose 1-phosphate => ADP-D-glycero-beta-D-manno-heptose. ATP + D-glycero-beta-D-manno-Heptose 1-phosphate <=> Diphosphate + ADP-D-glycero-beta-D-manno-heptose (R05644, EC 2.7.7.70). Catalysed by D-beta-D-heptose 7-phosphate kinase / D-beta-D-heptose 1-phosphate adenosyltransferase: rfaE1.
Step 5: ADP-D-glycero-beta-D-manno-heptose <=> ADP-L-glycero-beta-D-manno-heptose (R05176, EC 5.1.3.20). Catalysed by ADP-L-glycero-D-manno-heptose 6-epimerase: rfaD (ACIU1A_20995).

## Further reactions
* dTDP-glucose => dTDP-4-oxo-6-deoxy-D-glucose. dTDP-glucose <=> dTDP-4-oxo-6-deoxy-D-glucose + H2O (R06513, EC 4.2.1.46). Catalysed by dTDP-glucose 4,6-dehydratase: rfbB (ACIU1A_06290).
* GDP-mannose => GDP-4-dehydro-6-deoxy-D-mannose. GDP-mannose <=> GDP-4-dehydro-6-deoxy-D-mannose + H2O (R00888, EC 4.2.1.47). Catalysed by GDPmannose 4,6-dehydratase: gmd (ACIU1A_32915).
* dTDP-4-dehydro-beta-L-rhamnose => dTDP-L-rhamnose. dTDP-L-rhamnose + NADP+ <=> dTDP-4-dehydro-beta-L-rhamnose + NADPH + H+ (R02777, EC 1.1.1.133). Catalysed by dTDP-4-dehydrorhamnose reductase: rfbD (ACIU1A_06295).
* N-Acetylmuramate => N-Acetylmuramic acid alpha-1-phosphate. N-Acetylmuramate + ATP <=> N-Acetylmuramic acid alpha-1-phosphate + ADP (R11024, EC 2.7.1.221). Catalysed by N-acetylmuramate 1-kinase: tsaE (ACIU1A_29805).
* UDP-glucose <=> UDP-alpha-D-galactose (R00291, EC 5.1.3.2). Catalysed by UDP-glucose 4-epimerase: galE (ACIU1A_32315).
* D-Glucose 1-phosphate => ADP-glucose. ATP + D-Glucose 1-phosphate <=> Diphosphate + ADP-glucose (R00948, EC 2.7.7.27). Catalysed by glucose-1-phosphate adenylyltransferase: glgC (ACIU1A_06445).
* alpha-D-Glucose 6-phosphate <=> D-Fructose 6-phosphate (R13199, EC 5.3.1.9). Catalysed by glucose-6-phosphate isomerase: pgi (ACIU1A_31125).
* N-Acetyl-D-glucosamine => N-Acetyl-alpha-D-glucosamine 1-phosphate. N-Acetyl-D-glucosamine + ATP <=> N-Acetyl-alpha-D-glucosamine 1-phosphate + ADP (R08968, EC 2.7.1.162, 2.7.1.-). Catalysed by N-acetylmuramate 1-kinase: tsaE.

## Modules complete in this genome
* UDP-Glc biosynthesis, Glc => UDP-Glc (M00549)
* UDP-GlcNAc biosynthesis, prokaryotes, Fru-6P => UDP-GlcNAc (M00909)
* UDP-MurNAc biosynthesis, Fru-6P => UDP-MurNAc (M00995)
* UDP-Galf biosynthesis, UDP-Glc => UDP-Galf (M01004)
* GDP-Man biosynthesis, Fru-6P => GDP-Man (M01000)
